One subsystem of Generated from BioCyc Pathway/Genome Database (bernardnguyen/RetSynth), a genome-scale metabolic model of an organism or community that the file does not name: 3 reactions and 1 gene.

reaction | equation | compartment | EC | gene rule | PMID
1.5.1.8-RXN | L-lysine + 2-oxoglutarate + NADPH + H+ -> L-saccharopine + H2O + NADP+ | CCO-CYTOSOL | 1.5.1.8 | - | -
1.5.1.9-RXN | L-saccharopine + H2O + NAD+ -> L-glutamate + (S)-2-amino-6-oxohexanoate + NADH + H+ | CCO-CYTOSOL | 1.5.1.9 | - | -
1.2.1.31-RXN-ALLYSINE/NADP/WATER//CPD-468/NADPH/PROTON.42. | (S)-2-amino-6-oxohexanoate + NADP+ + H2O -> L-2-aminoadipate + NADPH + 2 H+ | CCO-CYTOSOL | 1.2.1.31 | HS09157 | -

Subsystem: LYSINE-DEG1-PWY, PWY-5327